One subsystem of filtered-Reactions.tbl (DriesClose/Validation-PaRMMoSaHN), a genome-scale metabolic model of an organism or community that the file does not name: 7 reactions and 1 gene.

- ATP + NAD -> H+ + ADP + NADP in the cytosol. ATP:NAD+ 2'-phosphotransferase (EC 2.7.1.23), encoded by HFBJIN_08805.
- ATP + NADH -> H+ + ADP + NADPH in the cytosol. ATP:NADH 2'-phosphotransferase (EC 2.7.1.86, 2.7.1.96), encoded by HFBJIN_08805.
- NAD + GTP -> H+ + NADP + GDP in the cytosol. NAD kinase (GTP) (EC 2.7.1.23), encoded by HFBJIN_08805.
- NAD + dATP -> H+ + NADP + dADP in the cytosol. NAD kinase (dATP) (EC 2.7.1.23), encoded by HFBJIN_08805.
- NAD + dGTP -> H+ + NADP + dGDP in the cytosol. NAD kinase (dGTP) (EC 2.7.1.23), encoded by HFBJIN_08805.
- NAD + dCTP -> H+ + NADP + dCDP in the cytosol. NAD kinase (dCTP) (EC 2.7.1.23), encoded by HFBJIN_08805.
- NAD + TTP -> H+ + NADP + dTDP in the cytosol. NAD kinase (dTTP) (EC 2.7.1.23), encoded by HFBJIN_08805.

Subsystem: NAD(P)/NADPH interconversion